Steroid hormone biosynthesis (AlexandruMihai18/Cellular-Signaling-Benchmark): Reactions with no subsystem
Organism: an organism or community that the file does not name
7 reactions.

1. rn:R13220
   Androstanedione -> Androstanolone  (steroid hormone biosynthesis)
   KEGG R13220

2. rn:R13212
   5alpha-Pregnane-3,20-dione -> C22831  (steroid hormone biosynthesis)
   KEGG R13212

3. rn:R13213
   3-alpha-OH DHP -> C22832  (steroid hormone biosynthesis)
   KEGG R13213

4. rn:R13218
   C22832 -> Androsterone  (steroid hormone biosynthesis)
   KEGG R13218

5. rn:R13219
   Androsterone -> Androstan-3alpha,17beta-diol  (steroid hormone biosynthesis)
   KEGG R13219

6. rn:R13215
   17alpha-Hydroxyprogesterone -> C22831  (steroid hormone biosynthesis)
   KEGG R13215

7. rn:R13460
   21-Deoxycortisol -> 11beta-Hydroxyandrost-4-ene-3,17-dione  (steroid hormone biosynthesis)
   KEGG R13460